One subsystem of Recon2.2_FBC_trimmed_final (PhysiCelldFBA/dfba_sbml_models), a genome-scale metabolic model of an organism or community that the file does not name: 4 reactions.
The model file names no subsystems; reactions are grouped by the subsystem or pathway that their identifiers have in BiGG, VMH, KEGG or MetaCyc, so a group may be only a fragment of its pathway.

reaction | equation | compartment | EC | gene rule | PMID
RE2677 | N-acylsphingosine + UDP-D-galactose(2-) -> N-acyl-beta-D-galactosylsphingosine + H+ + UDP(3-) | cytoplasm | - | - | -
RE2666 | N-acyl-beta-D-galactosylsphingosine + UDP-D-galactose(2-) -> Digalactosylceramide + H+ + UDP(3-) | cytoplasm | - | - | -
RE2677 | N-acylsphingosine + UDP-D-galactose(2-) -> N-acyl-beta-D-galactosylsphingosine + H+ + UDP(3-) | Golgi apparatus | - | - | -
RE2680 | D-glucosyl-N-acylsphingosine + UDP-D-galactose(2-) -> beta-D-galactosyl-(1->4)-beta-D-glucosyl-(1<->1)-N-acylsphingosine + H+ + UDP(3-) | cytoplasm | - | - | -

Subsystem: Glycosphingolipid metabolism